Cardiolipin Biosynthesis CL(a-13:0/i-22:0/i-12:0/a-21:0) (SMP0048589, PW049496)

Organism: Homo sapiens
Category: Disease

Summary:
Cardiolipin (CL) is an important component of the inner mitochondrial membrane where it constitutes about 20% of the total lipid composition. It is essential for the optimal function of numerous enzymes that are involved in mitochondrial energy metabolism. (Wikipedia) Cardiolipin biosynthesis occurs mainly in the mitochondria, but there also exists an alternative synthesis route for CDP-diacylglycerol that takes place in the endoplasmic reticulum. This second route may supplement this pathway. All membrane-localized enzymes are coloured dark green in the image. First, dihydroxyacetone phosphate (or glycerone phosphate) from glycolysis is used by the cytosolic enzyme glycerol-3-phosphate dehydrogenase [NAD(+)] to synthesize sn-glycerol 3-phosphate. Second, the mitochondrial outer membrane enzyme glycerol-3-phosphate acyltransferase esterifies an acyl-group to the sn-1 position of sn-glycerol 3-phosphate to form 1-acyl-sn-glycerol 3-phosphate (lysophosphatidic acid or LPA). Third, the enzyme 1-acyl-sn-glycerol-3-phosphate acyltransferase converts LPA into phosphatidic acid (PA or 1,2-diacyl-sn-glycerol 3-phosphate) by esterifying an acyl-group to the sn-2 position of the glycerol backbone. PA is then transferred to the inner mitochondrial membrane to continue cardiolipin synthesis. Fourth, magnesium-dependent phosphatidate cytidylyltransferase catalyzes the conversion of PA into CDP-diacylglycerol. Fifth, CDP-diacylglycerol--glycerol-3-phosphate 3-phosphatidyltransferase synthesizes phosphatidylglycerophosphate (PGP). Sixth, phosphatidylglycerophosphatase and protein-tyrosine phosphatase dephosphorylates PGP to form phosphatidylglycerol (PG). Last, cardiolipin synthase catalyzes the synthesis of cardiolipin by transferring a phosphatidyl group from a second CDP-diacylglycerol to PG. It requires a divalent metal cation cofactor. Newly synthesized cardiolipins undergo remodeling, a process carried out by the enzyme tafazzin. A mutated tafazzin gene disrupts this post-synthetic remodeling and causes Barth syndrome (BTHS), an X-linked human disease (PMID: 16973164). BTHS patients seem to lack acyl specificity and consequently, many potential cardiolipin species can exist (PMID: 16226238).

Reactions and transport:
1. NADH + Dihydroxyacetone phosphate + Hydrogen Ion => NAD + Glycerol 3-phosphate; catalyst: Glycerol-3-phosphate dehydrogenase [NAD(+)], cytoplasmic (GPD1)
2. Anteisotridecanoyl-CoA + Glycerol 3-phosphate => Coenzyme A + LPA(a-13:0/0:0); catalyst: Glycerol-3-phosphate acyltransferase 1, mitochondrial (GPAM)
3. LPA(a-13:0/0:0) + Isodocosanoyl-CoA => Coenzyme A + PA(a-13:0/i-22:0); catalyst: 1-acyl-sn-glycerol-3-phosphate acyltransferase epsilon (AGPAT5)
4. Cytidine triphosphate + PA(a-13:0/i-22:0) => CDP-DG(a-13:0/i-22:0) + Pyrophosphate; catalyst: Phosphatidate cytidylyltransferase 2 (CDS2); EC 2.7.7.41
5. CDP-DG(a-13:0/i-22:0) + Glycerol 3-phosphate => PGP(a-13:0/i-22:0) + Cytidine monophosphate; catalyst: CDP-diacylglycerol--glycerol-3-phosphate 3-phosphatidyltransferase, mitochondrial (PGS1); EC 2.7.8.5
6. PGP(a-13:0/i-22:0) + Water => PG(a-13:0/i-22:0) + Phosphate; catalyst: Phosphatidylglycerophosphatase and protein-tyrosine phosphatase 1 (PTPMT1)
7. PG(a-13:0/i-22:0) + CDP-DG(i-12:0/a-21:0) => Cytidine monophosphate + CL(a-13:0/i-22:0/i-12:0/a-21:0); catalyst: Cardiolipin synthase (CRLS1)

Linked pathways:
Glycolysis via Dihydroxyacetone phosphate

Proteins:
Phosphatidate cytidylyltransferase 2 (CDS2, O95674); Cardiolipin synthase (CRLS1, Q9UJA2); CDP-diacylglycerol--glycerol-3-phosphate 3-phosphatidyltransferase, mitochondrial (PGS1, Q32NB8); Glycerol-3-phosphate acyltransferase 1, mitochondrial (GPAM, Q9HCL2); Glycerol-3-phosphate dehydrogenase [NAD(+)], cytoplasmic (GPD1, P21695); Phosphatidylglycerophosphatase and protein-tyrosine phosphatase 1 (PTPMT1, Q8WUK0); 1-acyl-sn-glycerol-3-phosphate acyltransferase epsilon (AGPAT5, Q9NUQ2)

Metabolites:
Anteisotridecanoyl-CoA; CDP-DG(a-13:0/i-22:0); CDP-DG(i-12:0/a-21:0); CL(a-13:0/i-22:0/i-12:0/a-21:0); Coenzyme A; Cytidine monophosphate; Cytidine triphosphate; Dihydroxyacetone phosphate; Glycerol 3-phosphate; Hydrogen Ion; Isodocosanoyl-CoA; LPA(a-13:0/0:0); NAD; NADH; PA(a-13:0/i-22:0); PG(a-13:0/i-22:0); PGP(a-13:0/i-22:0); Phosphate; Pyrophosphate; Water

References:
PMID 16678169, PMID 21173190, PMID 22409430, PMID 18238778, PMID 16460752, PMID 24549054, PMID 7772607, PMID 14702039, PMID 17974005